One subsystem of AGORA 1.03 Prevotella timonensis 4401737 = DSM 22865 = JCM 15640, a genome-scale metabolic model of Prevotella timonensis 4401737 = DSM 22865 = JCM 15640: 13 reactions and 17 genes.

1. N-Acetylneuraminate lyase, EC 4.1.3.3
   N-acetylneuraminate => N-acetyl-D-mannosamine + pyruvate  (cytosol)
   Genes: g.207241.CDS.317 or g.207241.CDS.317

2. N-Acetylglucosamine 2-Epimerase, EC 5.1.3.8
   N-acetyl-D-glucosamine <=> N-acetyl-D-mannosamine  (cytosol)
   Genes: g.207241.CDS.43

3. UDP-N-acetyl-D-glucosamine 2-epimerase (Hydrolysis), EC 3.2.1.183, 5.1.3.14, 5.1.3.7
   H2O + UDP-N-acetyl-alpha-D-glucosamine(2-) <=> N-acetyl-D-mannosamine + H+ + UDP  (cytosol)
   Genes: g.207241.CDS.449 or g.207241.CDS.1392

4. Hexosaminidase, EC 3.2.1.52
   N,N-diacetylchitobiose + H2O <=> 2 N-acetyl-D-glucosamine  (cytosol)
   Genes: g.207241.CDS.1520 or g.207241.CDS.1982 or g.207241.CDS.1154 or g.207241.CDS.174 or g.207241.CDS.1674

5. N-Acetyl-D-glucosamine amidohydrolase
   N-acetyl-D-glucosamine + H2O => acetate + D-Glucosamine  (cytosol)
   Genes: g.207241.CDS.1626

6. CDPglucose 4,6-hydro-lyase
   CDPglucose => CDP-4-dehydro-6-deoxy-D-glucose + H2O  (cytosol)
   Genes: g.207241.CDS.717

7. UDP-N-Acetylglucosamine Diphosphorylase, EC 2.7.7.23
   N-Acetyl-D-glucosamine 1-phosphate + H+ + UTP => Diphosphate + UDP-N-acetyl-alpha-D-glucosamine(2-)  (cytosol)
   Genes: unknown gene

8. UDP-N-acetylglucosamine 2-epimerase, EC 5.1.3.14
   UDP-N-acetyl-alpha-D-glucosamine(2-) <=> UDP-N-acetyl-D-mannosamine  (cytosol)
   Genes: g.207241.CDS.1392 or g.207241.CDS.449

9. UDP-N-Acetylglucosamine 4-Epimerase, EC 5.1.3.2, 5.1.3.7
   UDP-N-acetyl-alpha-D-glucosamine(2-) <=> UDP-N-acetyl-D-galactosamine(2-)  (cytosol)
   Genes: g.207241.CDS.722

10. UDP-N-acetylglucosamine acyltransferase, EC 2.3.1.129
   (R)-3-Hydroxytetradecanoyl-[acyl-carrier protein] + UDP-N-acetyl-alpha-D-glucosamine(2-) <=> acyl carrier protein + UDP-3-O-(3-hydroxytetradecanoyl)-N-acetylglucosamine  (cytosol)
   Genes: g.207241.CDS.1429 or g.207241.CDS.913

11. UDP-N-acetylglucosamine 1-carboxyvinyltransferase (EC 2.5.1.7)
   Phosphoenolpyruvate + UDP-N-acetyl-alpha-D-glucosamine(2-) <=> phosphate + UDP-N-acetyl-3-O-(1-carboxyvinyl)-D-glucosamine  (cytosol)
   Genes: g.207241.CDS.1871

12. Glucosamine-6-Phosphate Deaminase, EC 3.5.99.6
   D-Glucosamine 6-phosphate + H2O => D-Fructose 6-phosphate + Ammonium  (cytosol)
   Genes: g.207241.CDS.266 or g.207241.CDS.83

13. Glutamine-Fructose-6-Phosphate Transaminase, EC 2.6.1.16
   D-Fructose 6-phosphate + L-glutamine => D-Glucosamine 6-phosphate + L-glutamate(1-)  (cytosol)
   Genes: unknown gene

Genes: g.207241.CDS.43, g.207241.CDS.1626, g.207241.CDS.317, g.207241.CDS.1520, g.207241.CDS.1982, g.207241.CDS.1154, g.207241.CDS.174, g.207241.CDS.1674, g.207241.CDS.717, g.207241.CDS.266, g.207241.CDS.83, g.207241.CDS.1392, g.207241.CDS.449, g.207241.CDS.722, g.207241.CDS.1429, g.207241.CDS.913, g.207241.CDS.1871

Subsystem: Aminosugar metabolism